Histidine metabolism in Azotobacter vinelandii CA
Subsystem of Azotobacter vinelandii CA (jmcamza/biotech-strains-gems), a genome-scale metabolic model of Azotobacter vinelandii CA. It holds 16 reactions and 19 genes.
The model file names no subsystems; reactions are grouped by the subsystem or pathway that their identifiers have in BiGG, VMH, KEGG or MetaCyc, so a group may be only a fragment of its pathway.

1. Allantoate amidinohydrolase  reversible, EC 3.5.3.4
   Allantoate + H2O <=> (-)-Ureidoglycolate + Urea  (cytosol)
   Genes: alc

2. Phosphoribosylpyrophosphate synthetase, EC 2.7.6.1
   ATP + Alpha-D-Ribose 5-phosphate <=> AMP + H+ + 5-Phospho-alpha-D-ribose 1-diphosphate  (cytosol)
   Genes: ACZ5DL_RS04130 or ACZ5DL_RS01850

3. ATP phosphoribosyltransferase, EC 2.4.2.17
   ATP + 5-Phospho-alpha-D-ribose 1-diphosphate => Diphosphate + 1-(5-Phosphoribosyl)-ATP  (cytosol)
   Genes: hisG

4. Phosphoribosyl-ATP pyrophosphatase, EC 3.6.1.31
   H2O + 1-(5-Phosphoribosyl)-ATP => H+ + Diphosphate + 1-(5-Phosphoribosyl)-AMP  (cytosol)
   Genes: ACZ5DL_RS02255

5. Phosphoribosyl-AMP cyclohydrolase, EC 3.5.4.19
   H2O + 1-(5-Phosphoribosyl)-AMP => 1-(5-Phosphoribosyl)-5-[(5-phosphoribosylamino)methylideneamino]imidazole-4-carboxamide  (cytosol)
   Genes: hisI

6. 1-(5-phosphoribosyl)-5-[(5-phosphoribosylamino)methylideneamino)imidazole-4-carboxamide isomerase, EC 5.3.1.16
   1-(5-Phosphoribosyl)-5-[(5-phosphoribosylamino)methylideneamino]imidazole-4-carboxamide <=> 5-[(5-phospho-1-deoxyribulos-1-ylamino)methylideneamino]-1-(5-phosphoribosyl)imidazole-4-carboxamide  (cytosol)
   Genes: hisA

7. Imidazole-glycerol-3-phosphate synthase, EC 4.1.3.-
   L-Glutamine + 5-[(5-phospho-1-deoxyribulos-1-ylamino)methylideneamino]-1-(5-phosphoribosyl)imidazole-4-carboxamide => 5-Amino-1-(5-Phospho-D-ribosyl)imidazole-4-carboxamide + D-erythro-1-(Imidazol-4-yl)glycerol 3-phosphate + L-Glutamate + H+  (cytosol)
   Genes: hisH and hisF

8. Imidazoleglycerol-phosphate dehydratase, EC 4.2.1.19
   D-erythro-1-(Imidazol-4-yl)glycerol 3-phosphate => H2O + 3-(Imidazol-4-yl)-2-oxopropyl phosphate  (cytosol)
   Genes: hisB

9. Histidinol-phosphate transaminase, EC 2.6.1.9
   L-Glutamate + 3-(Imidazol-4-yl)-2-oxopropyl phosphate => 2-Oxoglutarate + L-Histidinol phosphate  (cytosol)
   Genes: hisC

10. Histidinol-phosphatase, EC 3.1.3.15
   H2O + L-Histidinol phosphate => L-Histidinol + Phosphate  (cytosol)
   Genes: gmhB

11. Histidinol dehydrogenase, EC 1.1.1.23
   H2O + L-Histidinol + 2 NAD+ => 3 H+ + L-Histidine + 2 NADH  (cytosol)
   Genes: hisD

12. Histidase r, EC 4.3.1.3
   L-Histidine => Ammonium + Urocanate  (cytosol)
   Genes: hutH

13. Urocanase, EC 4.2.1.49
   H2O + Urocanate => 4-Imidazolone-5-propanoate  (cytosol)
   Genes: hutU

14. Imidazolonepropionase, EC 3.5.2.7
   H2O + 4-Imidazolone-5-propanoate => H+ + N-Formimidoyl-L-glutamate  (cytosol)
   Genes: ACZ5DL_RS18425 or hutI

15. FORGLUIH, EC 3.5.3.13
   2 H+ + H2O + N-Formimidoyl-L-glutamate => Ammonia + N-Formyl-L-glutamate  (cytosol)
   Genes: ACZ5DL_RS11360

16. N-Formyl-L-glutamate amidohydrolase, EC 3.5.1.68
   H2O + N-Formyl-L-glutamate => Formate + L-Glutamate + 2 H+  (cytosol)
   Genes: hutG

Genes: alc, hisG, ACZ5DL_RS11360, hutH, hisD, gmhB, hisC, hisH, hisF, hisB, ACZ5DL_RS18425, hutI, hutG, hisI, ACZ5DL_RS02255, hisA, ACZ5DL_RS04130, ACZ5DL_RS01850, hutU